SRR22360832_bin.28 (ParkinsonLab/Chicken_microbiome): anteiso-branched-chain fatty acid biosynthesis
Organism: an organism or community that the file does not name
4 reactions and 3 genes.

1. L-Leucine:2-oxoglutarate aminotransferase, EC 2.6.1.42
   2-Oxoglutarate + L-Leucine <-> L-Glutamate + 4MOP  (cytosol)
   Genes: k141_29737_17046_16024 or k141_29737_20132_18942

2. L-Valine:2-oxoglutarate aminotransferase, EC 2.6.1.42
   2-Oxoglutarate + L-Valine <-> L-Glutamate + 3-Methyl-2-oxobutanoate  (cytosol)
   Genes: k141_29737_17046_16024 or k141_29737_20132_18942

3. L-Isoleucine:2-oxoglutarate aminotransferase, EC 2.6.1.42
   2-Oxoglutarate + L-Isoleucine <-> L-Glutamate + 3MOP  (cytosol)
   Genes: k141_29737_17046_16024 or k141_29737_20132_18942

4. Dodecanoyl-[acyl-carrier-protein] hydrolase, EC 3.1.2.21
   H2O + Dodecanoyl-ACP -> H+ + ddca + ACP  (cytosol)
   Genes: k141_150128_2735_534